# Terpenoid backbone biosynthesis - Paenibacillus sp. S02
KEGG pathway pasz00900
Organism: Paenibacillus sp. S02 (Prokaryotes > Bacteria > Bacilli > Paenibacillus)
Projected from a reference pathway through KEGG orthologs, so not all of it need apply to this organism.
Only part of this genome's gene assignments is listed here.
Class: Metabolism > Metabolism of terpenoids and polyketides

C5 isoprenoid biosynthesis, non-mevalonate pathway (module M00096, complete in this genome):
1. D-Glyceraldehyde 3-phosphate + Pyruvate <=> 1-Deoxy-D-xylulose 5-phosphate. Reaction R05636.
2. 1-Deoxy-D-xylulose 5-phosphate => 2-C-Methyl-D-erythritol 4-phosphate. 2-C-Methyl-D-erythritol 4-phosphate + NADP+ <=> 1-Deoxy-D-xylulose 5-phosphate + NADPH + H+ (R05688, EC 1.1.1.267). Catalysed by 1-deoxy-D-xylulose-5-phosphate reductoisomerase: dxr (KAI36_02065).
3. 2-C-Methyl-D-erythritol 4-phosphate => 4-(Cytidine 5'-diphospho)-2-C-methyl-D-erythritol. Reaction R05633.
4. 4-(Cytidine 5'-diphospho)-2-C-methyl-D-erythritol => 2-Phospho-4-(cytidine 5'-diphospho)-2-C-methyl-D-erythritol. Reaction R05634.
5. 2-Phospho-4-(cytidine 5'-diphospho)-2-C-methyl-D-erythritol => 2-C-Methyl-D-erythritol 2,4-cyclodiphosphate. Reaction R05637.
6. 2-C-Methyl-D-erythritol 2,4-cyclodiphosphate => 1-Hydroxy-2-methyl-2-butenyl 4-diphosphate. 2-C-Methyl-D-erythritol 2,4-cyclodiphosphate + 2 Reduced ferredoxin <=> 1-Hydroxy-2-methyl-2-butenyl 4-diphosphate + H2O + 2 Oxidized ferredoxin (R08689, EC 1.17.7.1). Catalysed by (E)-4-hydroxy-3-methylbut-2-enyl-diphosphate synthase: ispG (KAI36_04117). Alternatively: 1-Hydroxy-2-methyl-2-butenyl 4-diphosphate + H2O + Oxidized flavodoxin <=> 2-C-Methyl-D-erythritol 2,4-cyclodiphosphate + Reduced flavodoxin (R10859, EC 1.17.7.3). Catalysed by (E)-4-hydroxy-3-methylbut-2-enyl-diphosphate synthase: ispG.
7. 1-Hydroxy-2-methyl-2-butenyl 4-diphosphate => Isopentenyl diphosphate. Reaction R05884.
8. Isopentenyl diphosphate <=> Dimethylallyl diphosphate (R01123, EC 5.3.3.2). Catalysed by isopentenyl-diphosphate Delta-isomerase: fni (KAI36_04943).

Further reactions:
  Acetyl-CoA <=> Acetoacetyl-CoA. 2 Acetyl-CoA <=> CoA + Acetoacetyl-CoA (R00238, EC 2.3.1.9). Catalysed by acetyl-CoA C-acetyltransferase: thlA (KAI36_01250).
  trans-Anhydromevalonate 5-phosphate => Isopentenyl phosphate. trans-Anhydromevalonate 5-phosphate <=> Isopentenyl phosphate + CO2 (R12895, EC 4.1.1.126). Catalysed by flavin prenyltransferase: bsdB (KAI36_00395), ubiX (KAI36_03099).
  trans,trans-Farnesyl diphosphate => di-trans,poly-cis-Undecaprenyl diphosphate. trans,trans-Farnesyl diphosphate + 8 Isopentenyl diphosphate <=> di-trans,poly-cis-Undecaprenyl diphosphate + 8 Diphosphate (R06447, EC 2.5.1.31). Catalysed by undecaprenyl diphosphate synthase: uppS (KAI36_02063).

Modules complete in this genome:
  C5 isoprenoid biosynthesis, non-mevalonate pathway (M00096)
